NAD metabolism in Escherichia coli 97 0246
Subsystem of AGORA2 Escherichia coli 97 0246, a genome-scale metabolic model of Escherichia coli 97 0246, version 2.01. It holds 20 reactions and 26 genes.

reaction | equation | compartment | EC | gene rule | PMID
L-aspartate oxidase | L-aspartate + H2O + O2 -> Hydrogen peroxide + Ammonium + Oxaloacetate | cytosol | 1.4.3.16 | WP_001094499.1 or EC970246_RS17005 | -
L-aspartate oxidase | L-aspartate + Fumarate -> H+ + Iminoaspartate + Succinate | cytosol | 1.4.3.16 | - | -
quinolinate synthase | Dihydroxyacetone phosphate + Iminoaspartate -> 2 H2O + phosphate + quinolinate(2-) | cytosol | 4.1.99.- | 869670.4.5495.peg | -
Nicotinate-Nucleotide Diphosphorylase (Carboxylating) | 2 H+ + 5-Phospho-alpha-D-ribose 1-diphosphate + quinolinate(2-) -> CO2 + Nicotinate D-ribonucleotide + Diphosphate | cytosol | 2.4.2.19 | 869670.4.4255.peg | -
Nicotinate-Nucleotide Adenylyltransferase | ATP + H+ + Nicotinate D-ribonucleotide -> Deamino-NAD+ + Diphosphate | cytosol | 2.7.7.1, 2.7.7.18 | 869670.4.5594.peg | -
NAD synthase (nh3) | ATP + Deamino-NAD+ + Ammonium -> AMP + H+ + NAD+ + Diphosphate | cytosol | 6.3.1.5, 6.3.5.1 | 869670.4.928.peg | -
NAD Synthase (Glutamine-Hydrolysing) | ATP + Deamino-NAD+ + L-glutamine + H2O -> AMP + L-glutamate + H+ + NAD+ + Diphosphate | cytosol | 6.3.5.1 | WP_001364845.1 | -
Nicotinate-nucleotide dimethylbenzimidazole phosphoribosyltransferase | 5,6-Dimethylbenzimidazole + Nicotinate D-ribonucleotide -> N1-(5-Phospho-alpha-D-ribosyl)-5,6-dimethylbenzimidazole + H+ + Nicotinate | cytosol | 2.4.2.21 | EC970246_RS22410 or WP_001193786.1 | -
NAPRTase | H+ + Nicotinate + 5-Phospho-alpha-D-ribose 1-diphosphate -> Nicotinate D-ribonucleotide + Diphosphate | cytosol | 2.4.2.11 | EC970246_RS24545 or WP_001307697.1 | -
Nicotinate D-Ribonucleotide Phosphohydrolase | H2O + Nicotinate D-ribonucleotide -> Nicotinate D-ribonucleoside + phosphate | cytosol | 3.1.3.-, 3.1.3.5 | EC970246_RS22765 | -
nucleotide phosphatase | H+ + Nicotinate + alpha-D-Ribose 1-phosphate <-> Nicotinate D-ribonucleoside + phosphate | cytosol | 2.4.2.1 | EC970246_RS07220 or WP_000224877.1 | -
L-aspartate oxidase | L-aspartate + O2 -> Hydrogen peroxide + H+ + Iminoaspartate | cytosol | 1.4.3.16 | 869670.4.1920.peg | -
NAD Kinase | ATP + NAD+ -> ADP + H+ + NADP+ | cytosol | 2.7.1.23 | EC970246_RS16810 | -
NAD kinase (dTTP) | dTTP + NAD+ -> dTDP + H+ + NADP+ | cytosol | 2.7.1.23 | EC970246_RS16810 | -
NADP phosphatase | H2O + NADP+ -> NAD+ + phosphate | cytosol | 3.1.3.-, 3.1.3.1, 3.1.3.2 | WP_001307855.1 | -
nicotinamide-nucleotide adenylyltransferase | ATP + H+ + NMN -> NAD+ + Diphosphate | cytosol | 2.7.7.1, 2.7.7.18 | EC970246_RS07190 or EC970246_RS00450 | -
NMN phosphatase | ADP + H+ + NMN -> ATP + N-Ribosylnicotinamide | cytosol | 3.1.3.2 | EC970246_RS07190 or EC970246_RS07025 | -
Purine-Nucleoside Phosphorylase | phosphate + N-Ribosylnicotinamide <-> H+ + Nicotinamide + alpha-D-Ribose 1-phosphate | cytosol | 2.4.2.-, 2.4.2.1 | EC970246_RS07220 or WP_000224877.1 | -
nicotinamidase | H2O + Nicotinamide -> Nicotinate + Ammonium | cytosol | 3.5.1.19 | EC970246_RS21650 | -
NAD(P) transhydrogenase (B-specific) | NAD+ + NADPH <-> NADH + NADP+ | cytosol | 1.6.1.1 | (WP_001120810.1 or EC970246_RS19895) or EC970246_RS20815 or (WP_000014036.1 or EC970246_RS20810) | -

Genes: WP_001094499.1, EC970246_RS17005, 869670.4.1920.peg, EC970246_RS16810, WP_001307855.1, 869670.4.928.peg, WP_001364845.1, EC970246_RS24545, WP_001307697.1, EC970246_RS07190, EC970246_RS00450, EC970246_RS07025, EC970246_RS21650, 869670.4.5594.peg, EC970246_RS22410, WP_001193786.1, 869670.4.4255.peg, EC970246_RS07220, WP_000224877.1, EC970246_RS22765, 869670.4.5495.peg, WP_001120810.1, EC970246_RS19895, EC970246_RS20815, WP_000014036.1, EC970246_RS20810